One subsystem of 2015_06_08_both_models (marichards/methanococcus), a genome-scale metabolic model of an organism or community that the file does not name: 16 reactions and 14 genes.
The model file names no subsystems; reactions are grouped by the subsystem or pathway that their identifiers have in BiGG, VMH, KEGG or MetaCyc, so a group may be only a fragment of its pathway.

reaction | equation | compartment | EC | gene rule | PMID
O-Acetyl-L-homoserine acetate-lyase (adding methanethiol) | O-Acetyl-L-homoserine + H2S → H + Homocysteine + Acetate | cytosol | 2.5.1.49, 4.2.99.8, 4.2.99.10 | mmp0012 | -
5-Methyltetrahydropteroyltri-L-glutamate:L-homocysteine | Homocysteine + 5-Methyltetrahydropteroyltri-L-glutamate ⇌ L-Methionine + Tetrahydropteroyltri-L-glutamate | cytosol | 2.1.1.14 | mmp0401 | -
ATP:L-methione S-adenosyltransferase | L-Methionine + H2O + ATP → Phosphate + PPi + S-Adenosyl-L-methionine | cytosol | 2.5.1.6 | mmp1640 | -
S-Adenosyl-L-methionine carboxy-lyase | H + S-Adenosyl-L-methionine → CO2 + S-Adenosylmethioninamine | cytosol | 4.1.1.50 | mmp1583 | -
S-Adenosylmethioninamine:putrescine 3-aminopropyltransferase | Putrescine + S-Adenosylmethioninamine → H + 5-Methylthioadenosine + Spermidine | cytosol | 2.5.1.16 | mmp1584 | -
5'-Methylthioadenosine:orthophosphate | H + Phosphate + 5-Methylthioadenosine ⇌ Adenine + methylthioribose-1-phosphate | cytosol | 2.4.2.28 | mmp0185 | -
5-Methylthio-5-deoxy-D-ribose-1-phosphate ketol-isomerase | methylthioribose-1-phosphate ⇌ methylthioribulose-1-phosphate | cytosol | 5.3.1.23 | mmp1618 | -
S-Methyl-5-thio-D-ribulose-1-phosphate hydro-lyase | methylthioribulose-1-phosphate → H2O + 2_3-diketo5-methylthio-1-phosphopentane | cytosol | 4.2.1.109 | mmp1187 | -
L-methionine:oxidized-thioredoxin S-oxidoreductase | Oxidized thioredoxin + L-Methionine + H2O ⇌ Reduced thioredoxin + L-Methionine_S-oxide | cytosol | 1.8.4.13, 1.8.4.14 | mmp0848 | -
O-Acetyl-L-homoserine acetate-lyase (adding methanethiol) | O-Acetyl-L-homoserine + H2S2O3 + Reduced thioredoxin → Oxidized thioredoxin + Homocysteine + Sulfite + Acetate | cytosol | 2.5.1.49 | mmp0012 | -
S-Adenosyl-L-homocysteine hydrolase | H2O + S-Adenosyl-homocysteine ⇌ Homocysteine + Adenosine | cytosol | 3.3.1.1 | mmp0920 | -
5-Methyltetrahydrofolate:L-homocysteine S-methyltransferase | Homocysteine + 5-Methyltetrahydrofolate → L-Methionine + Tetrahydrofolate | cytosol | 2.1.1.13, 2.1.1.14 | mmp1151 and mmp0829 | -
Succinyl-CoA:L-homoserine O-succinyltransferase | L-Homoserine + Succinyl-CoA → CoA + O-Succinyl-L-homoserine | cytosol | 2.3.1.46 | - | -
O-Succinyl-L-homoserine succinate-lyase (adding cysteine) | H2S + O-Succinyl-L-homoserine → H + Homocysteine + Succinate | cytosol | 2.5.1.48, 4.2.99.9, 2.5.1.- | mmp0012 | -
2-keto-4-methylthiobutyrate transamination | L-Glutamate + 4-methylthio_2-oxobutyrate → L-Methionine + 2-Oxoglutarate | cytosol | 2.6.1.5, 2.6.1.57 | mmp1527 | -
(R)-2-hydroxyacid:NAD+ oxidoreductase | NAD + (2R)-3-sulfolactate ⇌ H + NADH + 3-sulfopyruvate | cytosol | 1.1.1.272 | mmp1133 | -

Subsystem: Cysteine and methionine metabolism